570508.6 (emmamglass/Bacterial_Pathogens_GENRE_Database): Nicotinate and nicotinamide metabolism
Organism: Helicobacter pylori P12
10 reactions and 11 genes.
The model file names no subsystems; reactions are grouped by the subsystem or pathway that their identifiers have in BiGG, VMH, KEGG or MetaCyc, so a group may be only a fragment of its pathway.
The model names genes by KEGG entries, such as hpp:HPP12_1300. These are probably homologs, not this organism's own genes.

1. Atp:Nicotinamide-Nucleotide Adenylyltransferase, Nucleus, EC 2.7.7.1, 2.7.7.18
   Nicotinamide ribonucleotide + ATP <-> NAD + PPi  (cytosol)
   Genes: hpp:HPP12_1300 or wsu:WS0670

2. Nicotinamide-D-ribonucleotide amidohydrolase, EC 3.5.1.42
   H2O + Nicotinamide ribonucleotide <-> NH3 + Nicotinate ribonucleotide  (cytosol)
   Genes: hpp:HPP12_0948

3. Atp:Nicotinamide-Nucleotide Adenylyltransferase, Nucleus, EC 2.7.7.1, 2.7.7.18
   Nicotinate ribonucleotide + ATP -> Deamido-NAD + PPi  (cytosol)
   Genes: hpp:HPP12_1300 or wsu:WS0670

4. Nad(+) Synthetase, EC 6.3.1.5, 6.3.5.1
   ATP + NH3 + Deamido-NAD -> NAD + PPi + AMP + 2 H+  (cytosol)
   Genes: hpp:HPP12_0327

5. Nicotinate D-ribonucleotide phosphohydrolase, EC 3.1.3.5
   H2O + Nicotinate ribonucleotide -> Phosphate + Nicotinate D-ribonucleoside  (cytosol)
   Genes: hpp:HPP12_0927 or tnr:Thena_1171

6. Nicotinate D-ribonucleoside:orthophosphate ribosyltransferase, EC 2.4.2.1
   Nicotinate D-ribonucleoside + Phosphate <-> Niacin + H+ + Ribose 1-phosphate  (cytosol)
   Genes: hpp:HPP12_1143 or grl:LPB144_01320

7. N-Ribosylnicotinamide:orthophosphate ribosyltransferase, EC 2.4.2.1
   N-Ribosylnicotinamide + Phosphate <-> Nicotinamide + H+ + Ribose 1-phosphate  (cytosol)
   Genes: hpp:HPP12_1143 or grl:LPB144_01320

8. Quinolinate Synthase, EC 2.5.1.72
   Iminoaspartate + Glycerone-phosphate -> Quinolinate + 2 H2O + Phosphate + H+  (cytosol)
   Genes: hpp:HPP12_1355 or saga:M5M_19155

9. Nicotinamide ribonucleotide phosphohydrolase, EC 3.1.3.5
   H2O + Nicotinamide ribonucleotide <-> Phosphate + N-Ribosylnicotinamide  (cytosol)
   Genes: hpp:HPP12_0927 or tnr:Thena_1171

10. Rxnbwi-19.X, EC 2.7.1.23
   ATP + NAD <-> NADP + ADP + H+  (cytosol)
   Genes: hpp:HPP12_1519

Genes: hpp:HPP12_1300, wsu:WS0670, hpp:HPP12_1143, grl:LPB144_01320, hpp:HPP12_0327, hpp:HPP12_0948, hpp:HPP12_1355, saga:M5M_19155, hpp:HPP12_0927, tnr:Thena_1171, hpp:HPP12_1519